Lactobacillus_SEED_model (SystemsBioinformatics/pub-data), a genome-scale metabolic model of Lactiplantibacillus plantarum WCFS1: subsystems with one or two reactions
The model file names no subsystems; reactions are grouped by the subsystem or pathway that their identifiers have in BiGG, VMH, KEGG or MetaCyc, so a group may be only a fragment of its pathway.

Biosynthesis of siderophore group nonribosomal peptides
1. Isochorismate pyruvate hydrolase, EC 3.3.2.1
   H2O + Isochorismate => Pyruvate + 2,3-Dihydroxy-2,3-dihydrobenzoate  (cytosol_0)
   Genes: lp_1659
   Note: PROTEIN_ASSOCIATION:lp_1659

Limonene and pinene degradation
1. trans 2 Methyl 5 isopropylhexa 2 5 dienal dehydrogenase, EC 1.2.1.-
   H2O + NAD + trans-2-Methyl-5-isopropylhexa-2,5-dienal <=> 2 H+ + NADH + trans-2-Methyl-5-isopropylhexa-2,5-dienoic acid  (cytosol_0)
   Genes: lp_2570 or lp_1346
   Note: PROTEIN_ASSOCIATION:(lp_2570 or lp_1346)
2. cis 2 Methyl 5 isopropylhexa 2 5 dienal dehydrogenase, EC 1.2.1.-
   H2O + NAD + cis-2-Methyl-5-isopropylhexa-2,5-dienal <=> 2 H+ + NADH + cis-2-Methyl-5-isopropylhexa-2,5-dienoic acid  (cytosol_0)
   Genes: lp_1346 or lp_2570
   Note: PROTEIN_ASSOCIATION:(lp_1346 or lp_2570)

S-adenosyl-L-methionine cycle I
1. S ribosylhomocysteine lyase, EC 4.4.1.21
   S-Ribosylhomocysteine => Homocysteine + 4-5-dihydroxy-2-3-pentanedione  (cytosol_0)
   Genes: lp_0774
   Note: PROTEIN_ASSOCIATION:lp_0774

superpathway of purines degradation in plants
1. Guanosine aminohydrolase, EC 3.5.4.15
   H+ + H2O + Guanosine <=> NH3 + Xanthosine  (cytosol_0)
   Genes: lp_2553
   Note: PROTEIN_ASSOCIATION:lp_2553

homospermidine biosynthesis
1. Spermidine putrescine 4 aminobutyltransferase propane 1 3 diamine forming, EC 2.5.1.44, 2.5.1.45
   Putrescine + Spermidine <=> 1,3-Propanediamine + Homospermidine  (cytosol_0)
   Genes: lp_2634
   Note: PROTEIN_ASSOCIATION:lp_2634

(aminomethyl)phosphonate degradation
1. diphosphate phosphohydrolase, EC 3.6.1.1
   PPi + H2O => H+ + 2 Phosphate  (cytosol_0)
   Genes: lp_1837
   Note: PROTEIN_ASSOCIATION:lp_1837

Tropane, piperidine and pyridine alkaloid biosynthesis
1. putrescine putrescine 4 aminobutyltransferase ammonia forming, EC 2.5.1.44
   2 Putrescine <=> NH3 + Homospermidine  (cytosol_0)
   Genes: lp_2634
   Note: PROTEIN_ASSOCIATION:lp_2634

Ascorbate and aldarate metabolism
1. galactarate hydro lyase 5 dehydro 4 deoxy D glucarate forming, EC 4.2.1.42
   D-Mucic acid => H2O + 5-Dehydro-4-deoxy-D-glucarate  (cytosol_0)
   Genes: lp_1189
   Note: PROTEIN_ASSOCIATION:lp_1189
2. R07678, EC 2.7.7.-, 2.7.7.69
   H+ + Phosphate + GDP-L-galactose <=> GDP + L-Galactose 1-phosphate  (cytosol_0)
   Genes: lp_1873
   Note: PROTEIN_ASSOCIATION:lp_1873

2-deoxy-D-glucose 6-phosphate degradation
1. R04049, EC 1.1.1.125
   NAD + 2-Deoxy-D-gluconate <=> H+ + NADH + 3-Dehydro-2-deoxy-D-gluconate  (cytosol_0)
   Genes: lp_3500
   Note: PROTEIN_ASSOCIATION:lp_3500

pyruvate fermentation to opines
1. N D 1 carboxyethyl beta alanine NAD plus oxidoreductase beta alanine forming, EC 1.5.1.26
   H2O + NAD + beta-Alanopine <=> H+ + Pyruvate + NADH + beta-Alanine  (cytosol_0)
   Genes: lp_1869 or lp_2826
   Note: PROTEIN_ASSOCIATION:(lp_1869 or lp_2826)

L-proline biosynthesis II (from arginine)
1. L Citrulline N5 carbamoyldihydrolase, EC 3.5.1.20
   2 H+ + H2O + Citrulline <=> CO2 + NH3 + Ornithine  (cytosol_0)
   Genes: lp_0067 or lp_3536 or lp_2572 or lp_3362
   Note: PROTEIN_ASSOCIATION:(lp_0067 or lp_3536 or lp_2572 or lp_3362)

poly(ribitol phosphate) wall teichoic acid biosynthesis I (B. subtilis)
1. UDP N acetyl D mannosamine N acetyl beta D glucosaminyldiphosphoundecaprenol beta 1 4 N acetylmannosaminyltransferase, EC 2.4.1.187
   UDP-N-acetyl-D-mannosamine + Undecaprenyl diphospho N-acetyl-glucosamine <=> UDP + N-Acetyl-beta-D-mannosaminyl-1,4-N-acetyl-D- glucosaminyldiphosphoundecaprenol  (cytosol_0)
   Genes: lp_0564
   Note: PROTEIN_ASSOCIATION:lp_0564

Steroid biosynthesis
1. R07481, EC 2.1.1.41
   S-Adenosyl-L-methionine + Cycloartenol <=> H+ + S-Adenosyl-homocysteine + 24-Methylenecycloartanol  (cytosol_0)
   Genes: lp_1870
   Note: PROTEIN_ASSOCIATION:lp_1870
2. S Adenosyl L methionine zymosterol C methyltransferase, EC 2.1.1.41
   S-Adenosyl-L-methionine + Zymosterol <=> H+ + S-Adenosyl-homocysteine + Fecosterol  (cytosol_0)
   Genes: lp_1870
   Note: PROTEIN_ASSOCIATION:lp_1870

fructan biosynthesis
1. sucrose sucrose 1 beta D fructosyltransferase, EC 2.4.1.99
   2 Sucrose <=> D-Glucose + 1F-beta-D-Fructosylsucrose  (cytosol_0)
   Genes: lp_2771 or lp_0565
   Note: PROTEIN_ASSOCIATION:(lp_2771 or lp_0565)

glycerol degradation I
1. RXN0 1683cemaizeexpGLYCEROL
   Glycerol [cytosol_0] <=> Glycerol [extracellular_0]
   Genes: lp_1175 or lp_0372 or lp_0108 or lp_3436 or lp_0171
   Note: PROTEIN_ASSOCIATION:(lp_1175 or lp_0372 or lp_0108 or lp_3436 or lp_0171)

citrate lyase activation
1. ATP 3 dephospho CoA 5 triphosphoribosyltransferase, EC 2.4.2.52, 2.7.8.25
   ATP + Dephospho-CoA <=> Adenine + 2'-(5''-triphosphoribosyl)-3'-dephospho-CoA  (cytosol_0)
   Genes: lp_2374
   Note: PROTEIN_ASSOCIATION:lp_2374

Clavulanic acid biosynthesis
1. R05465, EC 2.5.1.66
   Glyceraldehyde3-phosphate + L-Arginine <=> H+ + Phosphate + L-N2-(2-Carboxyethyl)arginine  (cytosol_0)
   Genes: lp_0510 or lp_2361
   Note: PROTEIN_ASSOCIATION:(lp_0510 or lp_2361)

Synthesis and degradation of ketone bodies
1. acetyl CoA acetoacetyl CoA C acetyltransferase thioester hydrolysing carboxymethyl forming, EC 2.3.3.10, 4.1.3.5
   H2O + Acetyl-CoA + Acetoacetyl-CoA => H+ + CoA + HMG-CoA  (cytosol_0)
   Genes: lp_2067
   Note: PROTEIN_ASSOCIATION:lp_2067

1,3-propanediol biosynthesis (engineered)
1. D glucose transport in via proton symport
   H+ [extracellular_0] + D-Glucose [extracellular_0] <=> H+ [cytosol_0] + D-Glucose [cytosol_0]
   Genes: lp_0498
   Note: PROTEIN_ASSOCIATION:lp_0498

Arachidonic acid metabolism
1. Glutathione 15 HPETE oxidoreductase, EC 1.11.1.9
   2 GSH + 15(S)-HPETE <=> H2O + Oxidized glutathione + 15(S)-HETE  (cytosol_0)
   Genes: lp_0220
   Note: PROTEIN_ASSOCIATION:lp_0220
2. Glutathione 5 HPETE oxidoreductase, EC 1.11.1.9
   2 GSH + 5(S)-HPETE <=> H2O + Oxidized glutathione + 5-HETE  (cytosol_0)
   Genes: lp_0220
   Note: PROTEIN_ASSOCIATION:lp_0220

Ether lipid metabolism
1. R07384, EC 2.7.8.1
   2 H+ + CMP + Plasmenylethanolamine <=> CDPethanolamine + 1-Alkenyl-2-acylglycerol  (cytosol_0)
   Genes: lp_2199
   Note: PROTEIN_ASSOCIATION:lp_2199
2. CDPethanolamine 1 alkyl 2 acylglycerol ethanolaminephosphotransferase, EC 2.7.8.1
   CDPethanolamine + 1-Alkyl-2-acylglycerol <=> 2 H+ + CMP + 1-Alkyl-2-acylglycerophosphoethanolamine  (cytosol_0)
   Genes: lp_2199
   Note: PROTEIN_ASSOCIATION:lp_2199

Lipoic acid metabolism
1. ATP lipoate adenylyltransferase, EC 2.7.7.63
   ATP + Lipoate <=> PPi + Lipoyl-AMP  (cytosol_0)
   Genes: lp_2643 or lp_2734
   Note: PROTEIN_ASSOCIATION:(lp_2643 or lp_2734)

succinoglycan biosynthesis
1. UDP galactose undecaprenyl phosphate galactose phosphotransferase, EC 2.7.8.6
   Undecaprenylphosphate + UDP-galactose <=> UMP + alpha-D-Galactosyl-diphosphoundecaprenol  (cytosol_0)
   Genes: lp_2104 or lp_1201 or lp_1233
   Note: PROTEIN_ASSOCIATION:(lp_2104 or lp_1201 or lp_1233)

Selenocompound metabolism
1. selenophosphate L seryl tRNASec selenium transferase, EC 2.9.1.1
   H+ + Selenophosphate + L-Seryl-tRNA(Sec) <=> Phosphate + L-Selenocysteinyl-tRNA(Sec)  (cytosol_0)
   Genes: lp_0796
   Note: PROTEIN_ASSOCIATION:lp_0796

superpathway of chorismate metabolism
1. GTP 7 8 8 9 dihydrolase, EC 3.5.4.16
   H2O + GTP => H+ + Formate + 7,8-Dihydroneopterin 3'-triphosphate  (cytosol_0)
   Genes: lp_3297 or lp_3334
   Note: PROTEIN_ASSOCIATION:(lp_3297 or lp_3334)

Polycyclic aromatic hydrocarbon degradation
1. R05649, EC 1.2.1.-
   H2O + NAD + 1-Hydroxy-2-naphthaldehyde <=> 2 H+ + NADH + 1-Hydroxy-2-naphthoate  (cytosol_0)
   Genes: lp_1346 or lp_2570
   Note: PROTEIN_ASSOCIATION:(lp_1346 or lp_2570)
2. 2 formylbenzoate NAD plus oxidoreductase, EC 1.2.1.78
   H2O + NAD + o-Formylbenzoic acid <=> 2 H+ + NADH + Phthalate  (cytosol_0)
   Genes: lp_1346 or lp_2570
   Note: PROTEIN_ASSOCIATION:(lp_1346 or lp_2570)

Chloroalkane and chloroalkene degradation
1. trans 3 Chloro 2 propene 1 ol NAD plus oxidoreductase, EC 1.1.1.1
   NAD + trans-3-Chloro-2-propene-1-ol <=> H+ + NADH + 3-Chloroallyl aldehyde  (cytosol_0)
   Genes: lp_0329 or lp_2873 or lp_3662 or lp_3054 or lp_1665
   Note: PROTEIN_ASSOCIATION:(lp_0329 or lp_2873 or lp_3662 or lp_3054 or lp_1665)
2. cis 3 chloro 2 propene 1 ol NAD plus oxidoreductase, EC 1.1.1.1
   NAD + cis-3-Chloro-2-propene-1-ol <=> H+ + NADH + cis-3-Chloroallyl aldehyde  (cytosol_0)
   Genes: lp_1665 or lp_3054 or lp_2873 or lp_0329 or lp_3662
   Note: PROTEIN_ASSOCIATION:(lp_1665 or lp_3054 or lp_2873 or lp_0329 or lp_3662)

Ubiquinone and other terpenoid-quinone biosynthesis
1. L tyrosine 2 oxoglutarate aminotransferase, EC 2.6.1.1, 2.6.1.5, 2.6.1.57
   2-Oxoglutarate + L-Tyrosine <=> L-Glutamate + p-hydroxyphenylpyruvate  (cytosol_0)
   Genes: (lp_1280 or lp_1739 or lp_2751 or lp_2683 or lp_2684 or lp_1407 or lp_1410) or (unknown gene and lp_2551)
   Note: PROTEIN_ASSOCIATION:((lp_1280 or lp_1739 or lp_2751 or lp_2683 or lp_2684 or lp_1407 or lp_1410) or (Unknown and lp_2551))

Flavone and flavonol biosynthesis
1. S Adenosyl L methionine 5 7 4 trihydroxyflavone 4 O methyltransferase, EC 2.1.1.75
   S-Adenosyl-L-methionine + Apigenin <=> H+ + S-Adenosyl-homocysteine + Acacetin  (cytosol_0)
   Genes: lp_3174 or lp_1696
   Note: PROTEIN_ASSOCIATION:(lp_3174 or lp_1696)

Butanoate metabolism
1. Acetoin racemase, EC 5.1.2.4
   ACTN <=> (S)-Acetoin  (cytosol_0)
   Genes: lp_1621
   Note: PROTEIN_ASSOCIATION:lp_1621

rubber biosynthesis
1. Farnesyl diphosphate Isopentenyl diphosphate farnesyl cistransferase, EC 2.5.1.-
   Isopentenyldiphosphate + Farnesyldiphosphate => PPi + H+ + trans,trans,cis-Geranylgeranyl diphosphate  (cytosol_0)
   Genes: lp_2051
   Note: PROTEIN_ASSOCIATION:lp_2051

L-lysine biosynthesis V
1. RXN 5185c, EC 3.5.1.-
   H2O + N2-Acetyl-L-lysine <=> Acetate + L-Lysine  (cytosol_0)
   Genes: lp_0488
   Note: PROTEIN_ASSOCIATION:lp_0488
2. RXN 5183c, EC 1.2.1.-
   H+ + NADPH + N2-Acetyl-L-aminoadipyl-delta-phosphate => Phosphate + NADP + N2-Acetyl-L-aminoadipate semialdehyde  (cytosol_0)
   Genes: lp_2570 or lp_1346
   Note: PROTEIN_ASSOCIATION:(lp_2570 or lp_1346)

Nitrogen metabolism
1. nitrite NADP plus oxidoreductase, EC 1.7.1.2, 1.7.1.3
   H2O + Nitrite + NADP <=> H+ + NADPH + Nitrate  (cytosol_0)
   Genes: lp_3271
   Note: PROTEIN_ASSOCIATION:lp_3271

Biotin metabolism
1. N6 D Biotinyl L lysine amidohydrolase, EC 3.5.1.12
   H2O + Biocytin <=> L-Lysine + BIOT  (cytosol_0)
   Genes: lp_1923 or lp_2855
   Note: PROTEIN_ASSOCIATION:(lp_1923 or lp_2855)

sophoraflavanone G biosynthesis
1. dimethylallyl diphosphate leachianone G 2 dimethylallyltransferase, EC 2.5.1.71
   DMAPP + Leachianone G <=> PPi + H+ + Sophoraflavanone G  (cytosol_0)
   Genes: lp_1579
   Note: PROTEIN_ASSOCIATION:lp_1579

galactitol degradation
1. galactitol 1 phosphate NAD plus oxidoreductase, EC 1.1.1.251
   NAD + Galactitol 1-phosphate <=> NADH + L-Tagatose 6-phosphate  (cytosol_0)
   Genes: lp_3545
   Note: PROTEIN_ASSOCIATION:lp_3545

glycerol degradation V
1. Phosphoenolpyruvate glycerone phosphotransferase, EC 2.7.1.121
   Phosphoenolpyruvate + Glycerone <=> Pyruvate + Glycerone-phosphate  (cytosol_0)
   Genes: lp_0170 or lp_0170 or lp_0169 or (lp_0166 or lp_0168)
   Note: PROTEIN_ASSOCIATION:(lp_0170 or lp_0170 or lp_0169 or (lp_0166 or lp_0168))

Fatty Acid Degradation
1. primary, EC 1.1.1.1, 1.1.1.71
   NAD + 1-Alcohol <=> H+ + NADH + RCHO  (cytosol_0)
   Genes: lp_3662 or lp_0329 or lp_2873 or lp_3054 or lp_1665
   Note: PROTEIN_ASSOCIATION:(lp_3662 or lp_0329 or lp_2873 or lp_3054 or lp_1665)

heterolactic fermentation
1. RXN 3341c, EC 1.1.1.343, 1.1.1.44
   NAD + 6-Phospho-D-gluconate <=> NADH + CO2 + D-Ribulose5-phosphate  (cytosol_0)
   Genes: lp_1541 or lp_1251
   Note: PROTEIN_ASSOCIATION:(lp_1541 or lp_1251)

ATP biosynthesis
1. F1 ATPase, EC 3.6.3.14, 7.1.2.2
   ADP [cytosol_0] + Phosphate [cytosol_0] + 4 H+ [extracellular_0] <=> 3 H+ [cytosol_0] + ATP [cytosol_0] + H2O [cytosol_0]
   Genes: unknown gene and lp_2365 and unknown genes and lp_2366 and lp_2364 and lp_2367 and unknown gene and lp_2363
   Note: PROTEIN_ASSOCIATION:(Unknown and lp_2365 and Unknown and Unknown and lp_2366 and lp_2364 and lp_2367 and Unknown and lp_2363)

D-Alanine metabolism
1. alanine racemase, EC 5.1.1.1
   L-Alanine <=> D-Alanine  (cytosol_0)
   Genes: lp_0523 or lp_1523
   Note: PROTEIN_ASSOCIATION:(lp_0523 or lp_1523)

Penicillin and cephalosporin biosynthesis
1. Penicillin hydrolase, EC 3.5.2.6
   H2O + Penam <=> H+ + Penicilloic acid  (cytosol_0)
   Genes: lp_2341
   Note: PROTEIN_ASSOCIATION:lp_2341

Citrate cycle (TCA cycle)
1. S malate hydro lyase fumarate forming, EC 4.2.1.2
   L-Malate <=> H2O + Fumarate  (cytosol_0)
   Genes: lp_1112
   Note: PROTEIN_ASSOCIATION:lp_1112

Lipopolysaccharide biosynthesis
1. CTP 3 deoxy D manno octulosonate cytidylyltransferase, EC 2.7.7.38
   CTP + KDO => PPi + H+ + CMP-KDO  (cytosol_0)
   Genes: lp_2050
   Note: PROTEIN_ASSOCIATION:lp_2050

superpathway of methylglyoxal degradation
1. DLACTDEHYDROGFAD RXNcmetaexpCPD 9956, EC 1.1.-.-, 1.1.2.4, 1.1.5.-
   Ubiquinone-8 + D-Lactate => Pyruvate + Ubiquinol-8  (cytosol_0)
   Genes: lp_2057 or lp_0874
   Note: PROTEIN_ASSOCIATION:(lp_2057 or lp_0874)

aerobic respiration I (cytochrome c)
1. dihydronicotinamide adenine dinucleotide coenzyme Q reductase, EC 1.6.5.2, 1.6.5.3, 1.6.5.9
   H+ + NADH + Ubiquinone-8 => NAD + Ubiquinol-8  (cytosol_0)
   Genes: lp_0313 or lp_0766
   Note: PROTEIN_ASSOCIATION:(lp_0313 or lp_0766)
2. fumarate reductase complex ie FRD involved in anaerobic respiration repressed in aerobic respiration, EC 1.3.5.1, 1.3.99.1
   Ubiquinone-8 + Succinate <=> Ubiquinol-8 + Fumarate  (cytosol_0)
   Genes: unknown genes and lp_3125 and unknown genes
   Note: PROTEIN_ASSOCIATION:(Unknown and Unknown and lp_3125 and Unknown and Unknown and Unknown)

dibenzothiophene desulfurization
1. 2 hydroxybiphenyl 2 sulfinate sulfohydrolase, EC 3.13.1.3
   H2O + 2'-Hydroxybiphenyl-2-sulfinate <=> Sulfite + 2-Biphenylol  (cytosol_0)
   Genes: lp_0174 or lp_3627 or lp_0193 or lp_0189
   Note: PROTEIN_ASSOCIATION:(lp_0174 or lp_3627 or lp_0193 or lp_0189)

lactose degradation II
1. 3 Ketolactose galactohydrolase, EC 3.2.1.23
   H2O + 3-Ketolactose <=> beta-D-Glucose + 3-Keto-beta-D-galactose  (cytosol_0)
   Genes: lp_3469
   Note: PROTEIN_ASSOCIATION:lp_3469

Carotenoid biosynthesis
1. violaxanthin neoxanthin isomerase epoxide opening, EC 5.3.99.9
   Violaxanthin <=> Neoxanthin  (cytosol_0)
   Genes: lp_0597 or lp_3170
   Note: PROTEIN_ASSOCIATION:(lp_0597 or lp_3170)
2. violaxanthin neoxanthin isomerase epoxide opening, EC 5.3.99.9
   9'-cis-Neoxanthin <=> 9-cis-Violaxanthin  (cytosol_0)
   Genes: lp_3170 or lp_0597
   Note: PROTEIN_ASSOCIATION:(lp_3170 or lp_0597)

Cyanoamino acid metabolism
1. Z phenylacetaldehyde oxime hydro lyase, EC 4.99.1.7
   (Z)-Phenylacetaldehyde oxime <=> H2O + Benzyl cyanide  (cytosol_0)
   Genes: lp_0523
   Note: PROTEIN_ASSOCIATION:lp_0523

ophiobolin F biosynthesis
1. geranylgeranyl diphosphate isopentenyl diphosphate transtransferase, EC 2.5.1.81
   Isopentenyldiphosphate + Geranylgeranyl diphosphate => PPi + H+ + pendp  (cytosol_0)
   Genes: (lp_1066 or lp_1134) or lp_1067
   Note: PROTEIN_ASSOCIATION:((lp_1066 or lp_1134) or lp_1067)

Metabolism of xenobiotics by cytochrome P450
1. trichloroethanol NAD plus oxidoreductase, EC 1.1.1.1
   H+ + NADH + Chloral hydrate <=> H2O + NAD + Trichloroethanol  (cytosol_0)
   Genes: lp_1665 or lp_3054 or lp_3662 or lp_2873 or lp_0329
   Note: PROTEIN_ASSOCIATION:(lp_1665 or lp_3054 or lp_3662 or lp_2873 or lp_0329)

Glycosphingolipid biosynthesis - ganglio series
1. CMP N acetylneuraminate alpha N acetylneuraminyl 2 3 beta D galactoside alpha 2 8 N acetylneuraminyltransferase, EC 2.4.99.8
   CMP-N-acetylneuraminate + GM3 <=> H+ + CMP + GD3  (cytosol_0)
   Genes: lp_1602
   Note: PROTEIN_ASSOCIATION:lp_1602
2. D Galactosyl N acetyl D galactosaminyl N acetylneuraminyl D galactosyl D glucosylceramide galactohydrolase, EC 3.2.1.23
   H2O + GM1 <=> Galactose + GM2  (cytosol_0)
   Genes: lp_3469
   Note: PROTEIN_ASSOCIATION:lp_3469

Benzoate degradation
1. 4 Carboxymuconolactone carboxy lyase, EC 4.1.1.44
   H+ + 4-Carboxymuconolactone => CO2 + 3-oxoadipate-enol-lactone  (cytosol_0)
   Genes: lp_2852
   Note: PROTEIN_ASSOCIATION:lp_2852
2. R03966, EC 5.3.2.-, 5.3.2.6
   2-Hydroxymuconate => 4-Oxalocrotonate  (cytosol_0)
   Genes: lp_1712
   Note: PROTEIN_ASSOCIATION:lp_1712

L-methionine salvage from L-homocysteine
1. S methylmethionine homocysteine transmethylase, EC 2.1.1.10
   Homocysteine + S-Methyl-L-methionine <=> H+ + 2 L-Methionine  (cytosol_0)
   Genes: lp_1298
   Note: PROTEIN_ASSOCIATION:lp_1298

Zeatin biosynthesis
1. 2 Isopentenyl diphosphate ATP delta2 isopentenyltransferase, EC 2.5.1.-, 2.5.1.112
   ATP + DMAPP <=> PPi + H+ + Isopentenyl-ATP  (cytosol_0)
   Genes: lp_3294
   Note: PROTEIN_ASSOCIATION:lp_3294
2. 2 Isopentenyl diphosphate ADP delta2 isopentenyltransferase, EC 2.5.1.-, 2.5.1.112
   ADP + DMAPP <=> PPi + H+ + Isopentenyl-ADP  (cytosol_0)
   Genes: lp_3294
   Note: PROTEIN_ASSOCIATION:lp_3294

Sesquiterpenoid and triterpenoid biosynthesis
1. 2E 6E farnesyl diphosphate lyase 3E 6E alpha farnesene forming, EC 4.2.3.46
   Farnesyldiphosphate <=> PPi + H+ + alpha-Farnesene  (cytosol_0)
   Genes: lp_2037
   Note: PROTEIN_ASSOCIATION:lp_2037

Carbon fixation pathways in prokaryotes
1. Succinate acceptor oxidoreductase, EC 1.3.99.1
   Fumarate + FADH2 => H+ + Succinate + FAD  (cytosol_0)
   Genes: lp_3125
   Note: PROTEIN_ASSOCIATION:lp_3125

Styrene degradation
1. R05551, EC 3.5.1.4
   H2O + Acrylamide => NH3 + Acrylate  (cytosol_0)
   Genes: lp_0433
   Note: PROTEIN_ASSOCIATION:lp_0433

D-Glutamine and D-glutamate metabolism
1. glutamate racemase, EC 5.1.1.3
   L-Glutamate <=> D-Glutamate  (cytosol_0)
   Genes: lp_2268 or lp_2185
   Note: PROTEIN_ASSOCIATION:(lp_2268 or lp_2185)
2. UDP N acetylmuramoyl L alanine D glutamate ligaseADP forming, EC 6.3.2.9
   ATP + D-Glutamate + UDP-N-acetylmuramoyl-L-alanine => H+ + ADP + Phosphate + UDP-N-acetylmuramoyl-L-alanyl-D-glutamate  (cytosol_0)
   Genes: lp_2197
   Note: PROTEIN_ASSOCIATION:lp_2197

C5-Branched dibasic acid metabolism
1. methyloxaloacetate carboxy lyase 2 oxobutanoate forming, EC 4.1.1.3
   CO2 + 2-Oxobutyrate <=> H+ + Methyloxaloacetate  (cytosol_0)
   Genes: lp_1734
   Note: PROTEIN_ASSOCIATION:lp_1734

sedoheptulose bisphosphate bypass
1. ATP Sedoheptulose 7 phosphate 1 phosphotransferase, EC 2.7.1.11
   ATP + Sedoheptulose7-phosphate <=> H+ + ADP + Sedoheptulose 1,7-bisphosphate  (cytosol_0)
   Genes: lp_1898 or (lp_1011 or lp_1329)
   Note: PROTEIN_ASSOCIATION:(lp_1898 or (lp_1011 or lp_1329))

pentose phosphate pathway (oxidative branch) I
1. D glucose 6 phosphate NADP plus 1 oxidoreductase, EC 1.1.1.363, 1.1.1.49
   NADP + D-glucose-6-phosphate <=> H+ + NADPH + 6-phospho-D-glucono-1-5-lactone  (cytosol_0)
   Genes: lp_2681
   Note: PROTEIN_ASSOCIATION:lp_2681

superpathway of pentose and pentitol degradation
1. D Arabinonate hydro lyase, EC 4.2.1.5
   D-Arabinonate <=> H2O + 2-Dehydro-3-deoxy-D-xylonate  (cytosol_0)
   Genes: lp_0139
   Note: PROTEIN_ASSOCIATION:lp_0139